One subsystem of AGORA 1.03 Staphylococcus epidermidis ATCC 12228, a genome-scale metabolic model of Staphylococcus epidermidis ATCC 12228: 6 reactions and 8 genes.

- (S)-2-Acetolactate + H+ → (R)-Acetoin + CO2 in the cytosol. acetolactate decarboxylase (EC 4.1.1.5), encoded by g.165.peg.1235.
- (R)-Acetoin + NAD+ → Diacetyl + H+ + NADH in the cytosol. acetoin dehydrogenase (EC 1.1.1.303), encoded by g.165.peg.1649.
- (R)-Acetoin + CoA + NAD+ ⇌ acetaldehyde + Acetyl-CoA + H+ + NADH in the cytosol. acetoin dehydrogenase complex, encoded by g.165.peg.1568 and g.165.peg.1964 and g.165.peg.1387 and g.165.peg.1083.
- R R 2 3 Butanediol + NAD+ ⇌ (R)-Acetoin + H+ + NADH in the cytosol. R R butanediol dehydrogenase (EC 1.1.1.4), encoded by g.165.peg.1649.
- crotonoyl-CoA(4-) + H+ + NADH ⇌ Butanoyl-CoA + NAD+ in the cytosol. acyl-CoA dehydrogenase (butanoyl-CoA) (EC 1.3.1.44, 1.3.1.9, 1.3.99.2), encoded by g.165.peg.305.
- (S,S)-2,3-Butanediol + NAD+ ⇌ (S)-Acetoin + H+ + NADH in the cytosol. (S,S)-Butane-2,3-diol:NAD+ oxidoreductase, encoded by g.165.peg.431.

Genes: g.165.peg.1235, g.165.peg.305, g.165.peg.1649, g.165.peg.1568, g.165.peg.1964, g.165.peg.1387, g.165.peg.1083, g.165.peg.431

Subsystem: Butanoate metabolism